A KEGG organism pathway
Organism: Candidatus Carsonella ruddii HT (Prokaryotes > Bacteria > other Gammaproteobacteria > Carsonella)
Projected from a reference pathway through KEGG orthologs, so not all of it need apply to this organism.

## Genes
  rpsA (A355_055): putative ribosomal protein S1 [K02945]
  rpsB (A355_020): ribosomal protein S2 [K02967]
  rpsC (A355_0178): ribosomal protein S3 [K02982]
  rpsD (A355_0164): ribosomal protein S4 [K02986]
  rpsE (A355_0169): ribosomal protein S5 [K02988]
  rpsG (A355_0187): ribosomal protein S7 [K02992]
  rpsH (A355_0172): putative ribosomal protein S8 [K02994]
  rpsI (A355_051): ribosomal protein S9 [K02996]
  rpsJ (A355_0184): ribosomal protein S10 [K02946]
  rpsK (A355_0165): ribosomal protein S11 [K02948]
  rpsL (A355_0188): ribosomal protein S12 [K02950]
  rpsM (A355_0166): ribosomal protein S13 [K02952]
  rpsN (A355_0173): ribosomal protein S14 [K02954]
  rpsP (A355_0151): ribosomal protein S16 [K02959]
  rpsQ (A355_0176): ribosomal protein S17 [K02961]
  rpsS (A355_0180): ribosomal protein S19 [K02965]
  rplA (A355_0193): putative ribosomal protein L1 [K02863]
  rplB (A355_0181): ribosomal protein L2 [K02886]
  rplC (A355_0183): putative ribosomal protein L3 [K02906]
  rplD (A355_0182): ribosomal protein L4 [K02926]
  rplE (A355_0174): ribosomal protein L5 [K02931]
  rplF (A355_0171): ribosomal protein L6 [K02933]
  rplL (A355_0191): ribosomal protein L7/L12 [K02935]
  rplK (A355_0194): ribosomal protein L11 [K02867]
  rplM (A355_050): putative ribosomal protein L13 [K02871]
  rplN (A355_0175): ribosomal protein L14 [K02874]
  rplO (A355_0168): putative ribosomal protein L15 [K02876]
  rplP (A355_0177): ribosomal protein L16 [K02878]
  rplS (A355_0149): putative ribosomal protein L19 [K02884]
  rplT (A355_0107): ribosomal protein L20 [K02887]
  rplU (A355_0161): putative ribosomal protein L21 [K02888]
  rpmA (A355_0160): ribosomal protein L27 [K02899]
  rpmB (A355_0143): ribosomal protein L28 [K02902]
  rpmE (A355_026): ribosomal protein L31 [K02909]
  rpmG (A355_0142): ribosomal protein L33 [K02913]
  rpmJ (A355_0167): ribosomal protein L36 [K02919]
  A355_0140: 16S ribosomal RNA [K01977]
  A355_0139: 23S ribosomal RNA [K01980]
  A355_0138: 5S ribosomal RNA [K01985]

The pathway described above: Ribosome - Candidatus Carsonella ruddii HT
KEGG pathway crt03010
Class: Genetic Information Processing > Translation
